A KEGG organism pathway
Organism: Idiomarina sp. PL1-037 (Prokaryotes > Bacteria > other Gammaproteobacteria > Idiomarina)
Derived from the reference map by orthology, which does not show that the pathway is active here.

## Reactions
- Cyclohexane-1-carboxylate => trans-4-Hydroxycyclohexanecarboxylate. Cyclohexane-1-carboxylate + 2 Reduced ferredoxin + Oxygen + 2 H+ <=> trans-4-Hydroxycyclohexanecarboxylate + 2 Oxidized ferredoxin + H2O (R13327, EC 1.14.15.40). Catalysed by ferredoxin, 2Fe-2S: U0358_05480.
- 3-Oxoadipyl-CoA => Succinyl-CoA + Acetyl-CoA. Succinyl-CoA + Acetyl-CoA <=> CoA + 3-Oxoadipyl-CoA (R00829, EC 2.3.1.16). Catalysed by acetyl-CoA acyltransferase: fadA (U0358_00365), fadI (U0358_04925).
- 3-Hydroxypimeloyl-CoA => 3-Oxopimeloyl-CoA. 3-Hydroxypimeloyl-CoA + NAD+ <=> 3-Oxopimeloyl-CoA + NADH + H+ (R05305, EC 1.1.1.35). Catalysed by 3-hydroxyacyl-CoA dehydrogenase / enoyl-CoA hydratase / 3-hydroxybutyryl-CoA epimerase: fadJ (U0358_04930); 3-hydroxyacyl-CoA dehydrogenase / enoyl-CoA hydratase / 3-hydroxybutyryl-CoA epimerase / enoyl-CoA isomerase: fadB (U0358_00370).
- 3-Oxopimeloyl-CoA => Glutaryl-CoA. 3-Oxopimeloyl-CoA + CoA <=> Glutaryl-CoA + Acetyl-CoA (R05586, EC 2.3.1.16). Catalysed by acetyl-CoA acyltransferase: fadA, fadI.
- Glutaryl-CoA => Crotonoyl-CoA. Glutaryl-CoA + Electron-transferring flavoprotein <=> Crotonoyl-CoA + Reduced electron-transferring flavoprotein + CO2 (R02488, EC 1.3.8.6). Catalysed by glutaryl-CoA dehydrogenase: U0358_01015.
- Crotonoyl-CoA => (S)-3-Hydroxybutanoyl-CoA. (S)-3-Hydroxybutanoyl-CoA <=> Crotonoyl-CoA + H2O (R03026, EC 4.2.1.17). Catalysed by 3-hydroxyacyl-CoA dehydrogenase / enoyl-CoA hydratase / 3-hydroxybutyryl-CoA epimerase: fadJ; 3-hydroxyacyl-CoA dehydrogenase / enoyl-CoA hydratase / 3-hydroxybutyryl-CoA epimerase / enoyl-CoA isomerase: fadB.
- Acetoacetyl-CoA => Acetyl-CoA. 2 Acetyl-CoA <=> CoA + Acetoacetyl-CoA (R00238, EC 2.3.1.16, 2.3.1.9). Catalysed by acetyl-CoA C-acetyltransferase: U0358_05565; acetyl-CoA acyltransferase: fadA, fadI.
- Glutaconyl-1-CoA => Crotonoyl-CoA. Glutaconyl-1-CoA <=> Crotonoyl-CoA + CO2 (R03028, EC 1.3.8.6, 7.2.4.5). Catalysed by carboxybiotin decarboxylase: U0358_08870.

The pathway described above: Benzoate degradation - Idiomarina sp. PL1-037
KEGG pathway idp00362
Class: Metabolism > Xenobiotics biodegradation and metabolism
